Path2Models BMID000000141894: Fructose and mannose metabolism
Organism: Clostridium difficile (strain R20291)
23 reactions and 68 genes.
The model assigns no subsystems; reactions are grouped by the KEGG pathway of their KEGG reaction, so a group may be only a fragment of its pathway. Arrows are two-way because the pipeline did not curate directions.

1. D-fructose-1,6-bisphosphate D-glyceraldehyde-3-phosphate-lyase (glycerone-phosphate-forming), EC 4.1.2.13
   D-fructofuranose 1,6-bisphosphate(4-) <=> D-glyceraldehyde 3-phosphate + glycerone phosphate  (intracellular)
   Genes: CDR20291_0374 or CDR20291_2979 or MetaCyc_GJP4_448_MONOMER

2. D-glyceraldehyde-3-phosphate aldose-ketose-isomerase, EC 5.3.1.1
   glycerone phosphate <=> D-glyceraldehyde 3-phosphate  (intracellular)
   Genes: CDR20291_3028 or MetaCyc_GJP4_3108_MONOMER

3. D-Fructose 1-phosphate D-glyceraldehyde-3-phosphate-lyase, EC 4.1.2.13
   D-glyceraldehyde + glycerone phosphate <=> D-fructofuranose 1-phosphate(2-)  (intracellular)
   Genes: CDR20291_0374 or CDR20291_2979 or MetaCyc_GJP4_448_MONOMER

4. Protein-N(pai)-phosphohistidine:sugar N(pai)-phosphotransferase, EC 2.7.1.69
   2 H(+) + Protein histidine + D-fructofuranose 1-phosphate(2-) <=> beta-D-fructofuranose + Protein N(pi)-phospho-L-histidine  (intracellular)
   Genes: CDR20291_0207 or CDR20291_2167 or CDR20291_2452 or CDR20291_2453 or CDR20291_2454 or CDR20291_2849 or CDR20291_2850 or CDR20291_2851 or CDR20291_2914 or CDR20291_2978

5. Protein-N(pai)-phosphohistidine:sugar N(pai)-phosphotransferase, EC 2.7.1.69
   2 H(+) + Protein histidine + D-sorbitol-6-phosphate <=> D-mannitol + Protein N(pi)-phospho-L-histidine  (intracellular)
   Genes: CDR20291_2221 or CDR20291_2223

6. Protein-N(pai)-phosphohistidine:sugar N(pai)-phosphotransferase, EC 2.7.1.69
   2 H(+) + D-mannopyranose 6-phosphate(2-) + Protein histidine <=> D-mannopyranose + Protein N(pi)-phospho-L-histidine  (intracellular)
   Genes: CDR20291_0287 or CDR20291_0290 or CDR20291_0291 or CDR20291_0292 or CDR20291_0434 or CDR20291_0435 or CDR20291_0436 or CDR20291_0437 or CDR20291_0933 or CDR20291_0935 or CDR20291_0936 or CDR20291_0937 or CDR20291_2901 or CDR20291_2902 or CDR20291_2903 or CDR20291_2904 or CDR20291_3137 or CDR20291_3138 or CDR20291_3139 or CDR20291_3140

7. Protein-N(pai)-phosphohistidine:sugar N(pai)-phosphotransferase, EC 2.7.1.69
   2 H(+) + D-glucitol 6-phosphate + Protein histidine <=> D-glucitol + Protein N(pi)-phospho-L-histidine  (intracellular)
   Genes: CDR20291_0692 or CDR20291_0693 or CDR20291_0694 or CDR20291_0695 or CDR20291_2305 or CDR20291_2308 or CDR20291_2309

8. D-Glucitol:NAD+ 2-oxidoreductase, EC 1.1.1.12, 1.1.1.14, 1.1.1.15, 1.1.1.9
   H(+) + NADH(2-) + beta-D-fructofuranose <=> D-glucitol + NAD(+)  (intracellular)
   Genes: CDR20291_0433 or CDR20291_2177 or CDR20291_2212 or CDR20291_2213

9. D-Mannitol-1-phosphate:NAD+ 5-oxidoreductase, EC 1.1.1.140, 1.1.1.17
   H(+) + NADH(2-) + beta-D-fructofuranose 6-phosphate(2-) <=> NAD(+) + D-sorbitol-6-phosphate  (intracellular)
   Genes: CDR20291_2220 or MetaCyc_GJP4_771_MONOMER

10. D-sorbitol-6-phosphate:NAD 2-oxidoreductase, EC 1.1.1.140
   H(+) + NADH(2-) + beta-D-fructofuranose 6-phosphate(2-) <=> D-glucitol 6-phosphate + NAD(+)  (intracellular)
   Genes: CDR20291_0696

11. ATP:D-mannose 6-phosphotransferase, EC 2.7.1.1, 2.7.1.7
   H(+) + D-mannopyranose 6-phosphate(2-) + ADP <=> D-mannopyranose + ATP  (intracellular)
   Genes: CDR20291_0287 or CDR20291_0290 or CDR20291_0291 or CDR20291_0292 or CDR20291_0434 or CDR20291_0435 or CDR20291_0436 or CDR20291_0437 or CDR20291_0933 or CDR20291_0935 or CDR20291_0936 or CDR20291_0937 or CDR20291_2901 or CDR20291_2902 or CDR20291_2903 or CDR20291_2904 or CDR20291_3137 or CDR20291_3138 or CDR20291_3139 or CDR20291_3140

12. alpha-D-Glucose aldose-ketose-isomerase, EC 5.3.1.5
   alpha-D-glucose <=> beta-D-fructofuranose  (intracellular)
   Genes: CDR20291_2898

13. ATP:D-fructose 6-phosphotransferase, EC 2.7.1.1, 2.7.1.4
   H(+) + ADP + beta-D-fructofuranose 6-phosphate(2-) <=> beta-D-fructofuranose + ATP  (intracellular)
   Genes: CDR20291_1701

14. ATP:D-fructose 1-phosphotransferase, EC 2.7.1.3
   H(+) + ADP + D-fructofuranose 1-phosphate(2-) <=> beta-D-fructofuranose + ATP  (intracellular)
   Genes: CDR20291_0207 or CDR20291_2167 or CDR20291_2452 or CDR20291_2453 or CDR20291_2454 or CDR20291_2849 or CDR20291_2850 or CDR20291_2851 or CDR20291_2914 or CDR20291_2978

15. ATP:D-fructose-1-phosphate 6-phosphotransferase, EC 2.7.1.56
   H(+) + D-fructofuranose 1,6-bisphosphate(4-) + ADP <=> ATP + D-fructofuranose 1-phosphate(2-)  (intracellular)
   Genes: CDR20291_2168 or CDR20291_2915 or MetaCyc_GJP4_2246_MONOMER

16. L-Fuculose-1-phosphate lactaldehyde-lyase, EC 4.1.2.17
   (S)-lactaldehyde + glycerone phosphate <=> L-fuculose 1-phosphate(2-)  (intracellular)
   Genes: CDR20291_2175

17. ATP:D-fructose-6-phosphate 1-phosphotransferase, EC 2.7.1.11
   H(+) + D-fructofuranose 1,6-bisphosphate(4-) + ADP <=> ATP + beta-D-fructofuranose 6-phosphate(2-)  (intracellular)
   Genes: CDR20291_2948 or CDR20291_3217 or CDR20291_1029 or MetaCyc_GJP4_3028_MONOMER or MetaCyc_GJP4_3298_MONOMER

18. D-Fructose-1,6-bisphosphate 1-phosphohydrolase, EC 3.1.3.11
   H2O + D-fructofuranose 1,6-bisphosphate(4-) <=> beta-D-fructofuranose 6-phosphate(2-) + phosphate  (intracellular)
   Genes: CDR20291_1029 or CDR20291_2948 or CDR20291_3217 or MetaCyc_GJP4_1109_MONOMER

19. D-mannose-6-phosphate aldose-ketose-isomerase, EC 5.3.1.8
   beta-D-fructofuranose 6-phosphate(2-) <=> D-mannopyranose 6-phosphate(2-)  (intracellular)
   Genes: CDR20291_2384 or MetaCyc_GJP4_2461_MONOMER

20. D-mannose 6-phosphate 1,6-phosphomutase, EC 5.4.2.8
   alpha-D-mannose 1-phosphate(2-) <=> D-mannopyranose 6-phosphate(2-)  (intracellular)
   Genes: MetaCyc_GJP4_2748_MONOMER

21. diphosphate:D-fructose-6-phosphate 1-phosphotransferase, EC 2.7.1.90
   H(+) + D-fructofuranose 1,6-bisphosphate(4-) + phosphate <=> diphosphate(3-) + beta-D-fructofuranose 6-phosphate(2-)  (intracellular)
   Genes: CDR20291_1029 or CDR20291_2948 or CDR20291_3217 or MetaCyc_GJP4_3028_MONOMER or MetaCyc_GJP4_3298_MONOMER

22. GTP:alpha-D-mannose-1-phosphate guanylyltransferase, EC 2.7.7.13
   H(+) + GTP + alpha-D-mannose 1-phosphate(2-) <=> diphosphate(3-) + GDP-alpha-D-mannose  (intracellular)
   Genes: CDR20291_2667 or MetaCyc_GJP4_2747_MONOMER

23. GDP:D-mannose-1-phosphate guanylyltransferase, EC 2.7.7.22
   H(+) + GDP-alpha-D-mannose + phosphate <=> H(+) + GDP(2-) + alpha-D-mannose 1-phosphate(2-)  (intracellular)
   Genes: CDR20291_2667 or MetaCyc_GJP4_2747_MONOMER